glycolysis III (from glucose) in an organism or community that the file does not name
Subsystem of Rectum.out.p_ctg.gfa.seq.fa.len.circular.fa.137 (ParkinsonLab/ChickenGIT_modeling), a genome-scale metabolic model of an organism or community that the file does not name. It holds 36 reactions and 8 genes.

1. ATP:pyruvate 2-O-phosphotransferase, EC 2.7.1.40
   ADP + H+ + Phosphoenolpyruvate → ATP + Pyruvate  (cytosol)
   Genes: Rectum_out_p_ctg_gfa_seq_fa_len_circular_83072_81336
   KEGG R00200; MetaNetX MNXR103371

2. GTP:pyruvate 2-O-phosphotransferase, EC 2.7.1.40
   H+ + Phosphoenolpyruvate + GDP → Pyruvate + GTP  (cytosol)
   Genes: Rectum_out_p_ctg_gfa_seq_fa_len_circular_83072_81336
   KEGG R00430; MetaNetX MNXR100460

3. UTP:pyruvate 2-O-phosphotransferase, EC 2.7.1.40
   H+ + UDP + Phosphoenolpyruvate → UTP + Pyruvate  (cytosol)
   Genes: Rectum_out_p_ctg_gfa_seq_fa_len_circular_83072_81336
   KEGG R00659; MetaNetX MNXR103372

4. UTP:D-fructose-6-phosphate 1-phosphotransferase, EC 2.7.1.11
   UTP + D-fructose-6-phosphate → H+ + UDP + D-fructose-1,6-bisphosphate  (cytosol)
   Genes: Rectum_out_p_ctg_gfa_seq_fa_len_circular_1317780_1316827
   KEGG R00769; MetaNetX MNXR106676

5. D-fructose-1,6-bisphosphate D-glyceraldehyde-3-phosphate-lyase (glycerone-phosphate-forming), EC 4.1.2.13, 4.1.2.7
   D-fructose-1,6-bisphosphate ⇌ Glycerone-phosphate + Glyceraldehyde3-phosphate  (cytosol)
   Genes: Rectum_out_p_ctg_gfa_seq_fa_len_circular_569247_568321
   KEGG R01068; MetaNetX MNXR99459

6. D-glyceraldehyde-3-phosphate aldose-ketose-isomerase, EC 5.3.1.1
   Glyceraldehyde3-phosphate ⇌ Glycerone-phosphate  (cytosol)
   Genes: Rectum_out_p_ctg_gfa_seq_fa_len_circular_356537_355830
   KEGG R01015; MetaNetX MNXR104918

7. Sedoheptulose 1,7-bisphosphate D-glyceraldehyde-3-phosphate-lyase, EC 4.1.2.13, 4.1.2.7
   Sedoheptulose 1,7-bisphosphate ⇌ Glycerone-phosphate + D-Erythrose4-phosphate  (cytosol)
   Genes: Rectum_out_p_ctg_gfa_seq_fa_len_circular_569247_568321
   KEGG R01829; MetaNetX MNXR99461

8. D-Fructose 1-phosphate D-glyceraldehyde-3-phosphate-lyase, EC 4.1.2.13, 4.1.2.7
   D-fructose-1-phosphate ⇌ Glycerone-phosphate + D-Glyceraldehyde  (cytosol)
   Genes: Rectum_out_p_ctg_gfa_seq_fa_len_circular_569247_568321
   KEGG R02568; MetaNetX MNXR99460

9. beta-D-fructose-1,6-bisphosphate D-glyceraldehyde-3-phosphate-lyase (glycerone-phosphate-forming), EC 4.1.2.13, 4.1.2.7
   1,6-di-O-phosphonato-beta-D-fructofuranose ⇌ Glycerone-phosphate + Glyceraldehyde3-phosphate  (cytosol)
   Genes: Rectum_out_p_ctg_gfa_seq_fa_len_circular_569247_568321

10. D-Glyceraldehyde-3-phosphate:NAD+ oxidoreductase(phosphorylating), EC 1.2.1.12
   Phosphate + NAD + Glyceraldehyde3-phosphate ⇌ H+ + NADH + 1,3-Bisphospho-D-glycerate  (cytosol)
   Genes: Rectum_out_p_ctg_gfa_seq_fa_len_circular_84180_83185
   KEGG R01061; MetaNetX MNXR100040

11. ATP:3-phospho-D-glycerate 1-phosphotransferase, EC 2.7.2.3
   ATP + 3-Phosphoglycerate ⇌ ADP + 1,3-Bisphospho-D-glycerate  (cytosol)
   Genes: Rectum_out_p_ctg_gfa_seq_fa_len_circular_357810_356629
   KEGG R01512; MetaNetX MNXR102538

12. UTP:Sedoheptulose 7-phosphate 1-phosphotransferase, EC 2.7.1.11
   UTP + Sedoheptulose7-phosphate → H+ + UDP + Sedoheptulose 1,7-bisphosphate  (cytosol)
   Genes: Rectum_out_p_ctg_gfa_seq_fa_len_circular_1317780_1316827

13. UTP:D-Tagatose 6-phosphate 1-phosphotransferase, EC 2.7.1.11
   UTP + D-Tagatose 6-phosphate → H+ + UDP + D-Tagatose 1,6-biphosphate  (cytosol)
   Genes: Rectum_out_p_ctg_gfa_seq_fa_len_circular_1317780_1316827
   KEGG R03238; MetaNetX MNXR108040

14. UTP:D-fructose-6-phosphate 1-phosphotransferase, EC 2.7.1.11
   UTP + 6-O-phosphonato-beta-D-fructofuranose → H+ + UDP + 1,6-di-O-phosphonato-beta-D-fructofuranose  (cytosol)
   Genes: Rectum_out_p_ctg_gfa_seq_fa_len_circular_1317780_1316827

15. D-glucose-6-phosphate aldose-ketose-isomerase, EC 5.3.1.9
   D-glucose-6-phosphate ⇌ D-fructose-6-phosphate  (cytosol)
   Genes: Rectum_out_p_ctg_gfa_seq_fa_len_circular_1197154_1198485
   KEGG R00771; MetaNetX MNXR106678

16. ATP:D-fructose-6-phosphate 1-phosphotransferase, EC 2.7.1.11
   ATP + D-fructose-6-phosphate → ADP + H+ + D-fructose-1,6-bisphosphate  (cytosol)
   Genes: Rectum_out_p_ctg_gfa_seq_fa_len_circular_1317780_1316827
   KEGG R00756; MetaNetX MNXR106666

17. CTP:D-fructose-6-phosphate 1-phosphotransferase, EC 2.7.1.11
   CTP + D-fructose-6-phosphate → H+ + CDP + D-fructose-1,6-bisphosphate  (cytosol)
   Genes: Rectum_out_p_ctg_gfa_seq_fa_len_circular_1317780_1316827
   KEGG R00767; MetaNetX MNXR106674

18. CTP:pyruvate 2-O-phosphotransferase, EC 2.7.1.40
   H+ + Phosphoenolpyruvate + CDP → Pyruvate + CTP  (cytosol)
   Genes: Rectum_out_p_ctg_gfa_seq_fa_len_circular_83072_81336
   KEGG R00572; MetaNetX MNXR103373

19. CTP:Sedoheptulose 7-phosphate 1-phosphotransferase, EC 2.7.1.11
   CTP + Sedoheptulose7-phosphate → H+ + CDP + Sedoheptulose 1,7-bisphosphate  (cytosol)
   Genes: Rectum_out_p_ctg_gfa_seq_fa_len_circular_1317780_1316827

20. CTP:D-Tagatose 6-phosphate 1-phosphotransferase, EC 2.7.1.11
   CTP + D-Tagatose 6-phosphate → H+ + CDP + D-Tagatose 1,6-biphosphate  (cytosol)
   Genes: Rectum_out_p_ctg_gfa_seq_fa_len_circular_1317780_1316827
   KEGG R03237; MetaNetX MNXR108039

21. CTP:D-fructose-6-phosphate 1-phosphotransferase, EC 2.7.1.11
   CTP + 6-O-phosphonato-beta-D-fructofuranose → H+ + CDP + 1,6-di-O-phosphonato-beta-D-fructofuranose  (cytosol)
   Genes: Rectum_out_p_ctg_gfa_seq_fa_len_circular_1317780_1316827

22. ITP:D-fructose-6-phosphate 1-phosphotransferase, EC 2.7.1.11
   ITP + D-fructose-6-phosphate → H+ + IDP + D-fructose-1,6-bisphosphate  (cytosol)
   Genes: Rectum_out_p_ctg_gfa_seq_fa_len_circular_1317780_1316827
   KEGG R00770; MetaNetX MNXR106677

23. ITP:pyruvate 2-O-phosphotransferase, EC 2.7.1.40
   H+ + Phosphoenolpyruvate + IDP → Pyruvate + ITP  (cytosol)
   Genes: Rectum_out_p_ctg_gfa_seq_fa_len_circular_83072_81336
   KEGG R00724; MetaNetX MNXR103374

24. ITP:Sedoheptulose 7-phosphate 1-phosphotransferase, EC 2.7.1.11
   ITP + Sedoheptulose7-phosphate → H+ + IDP + Sedoheptulose 1,7-bisphosphate  (cytosol)
   Genes: Rectum_out_p_ctg_gfa_seq_fa_len_circular_1317780_1316827

25. ITP:D-Tagatose 6-phosphate 1-phosphotransferase, EC 2.7.1.11
   ITP + D-Tagatose 6-phosphate → H+ + IDP + D-Tagatose 1,6-biphosphate  (cytosol)
   Genes: Rectum_out_p_ctg_gfa_seq_fa_len_circular_1317780_1316827
   KEGG R03239; MetaNetX MNXR108041

26. ITP:D-fructose-6-phosphate 1-phosphotransferase, EC 2.7.1.11
   ITP + 6-O-phosphonato-beta-D-fructofuranose → H+ + IDP + 1,6-di-O-phosphonato-beta-D-fructofuranose  (cytosol)
   Genes: Rectum_out_p_ctg_gfa_seq_fa_len_circular_1317780_1316827

27. beta-D-Glucose 6-phosphate ketol-isomerase, EC 5.3.1.9
   beta-D-Glucose 6-phosphate ⇌ D-fructose-6-phosphate  (cytosol)
   Genes: Rectum_out_p_ctg_gfa_seq_fa_len_circular_1197154_1198485

28. dATP:pyruvate 2-O-phosphotransferase, EC 2.7.1.40
   H+ + Phosphoenolpyruvate + dADP → Pyruvate + dATP  (cytosol)
   Genes: Rectum_out_p_ctg_gfa_seq_fa_len_circular_83072_81336
   KEGG R01138; MetaNetX MNXR97145

29. 2-Phospho-D-glycerate 2,3-phosphomutase, EC 5.4.2.12
   2-Phospho-D-glycerate ⇌ 3-Phosphoglycerate  (cytosol)
   Genes: Rectum_out_p_ctg_gfa_seq_fa_len_circular_355756_354257
   KEGG R01518; MetaNetX MNXR102547

30. ATP:Sedoheptulose 7-phosphate 1-phosphotransferase, EC 2.7.1.11
   ATP + Sedoheptulose7-phosphate → ADP + H+ + Sedoheptulose 1,7-bisphosphate  (cytosol)
   Genes: Rectum_out_p_ctg_gfa_seq_fa_len_circular_1317780_1316827
   KEGG R01843; MetaNetX MNXR102510

31. dGTP:pyruvate 2-O-phosphotransferase, EC 2.7.1.40
   H+ + Phosphoenolpyruvate + dGDP → Pyruvate + dGTP  (cytosol)
   Genes: Rectum_out_p_ctg_gfa_seq_fa_len_circular_83072_81336
   KEGG R01858; MetaNetX MNXR95613

32. NTP:pyruvate O2-phosphotransferase, EC 2.7.1.40
   H+ + Phosphoenolpyruvate + NDP → Pyruvate + NTP  (cytosol)
   Genes: Rectum_out_p_ctg_gfa_seq_fa_len_circular_83072_81336
   KEGG R02320; MetaNetX MNXR107441

33. alpha-D-Glucose 6-phosphate ketol-isomerase, EC 5.3.1.9
   D-glucose-6-phosphate ⇌ beta-D-Glucose 6-phosphate  (cytosol)
   Genes: Rectum_out_p_ctg_gfa_seq_fa_len_circular_1197154_1198485

34. ATP:D-tagatose-6-phosphate 1-phosphotransferase, EC 2.7.1.11
   ATP + D-Tagatose 6-phosphate → ADP + H+ + D-Tagatose 1,6-biphosphate  (cytosol)
   Genes: Rectum_out_p_ctg_gfa_seq_fa_len_circular_1317780_1316827
   KEGG R03236; MetaNetX MNXR102509

35. alpha-D-Glucose 6-phosphate ketol-isomerase, EC 5.3.1.9
   6-O-phosphonato-alpha-D-glucopyranose ⇌ 6-O-phosphonato-beta-D-fructofuranose  (cytosol)
   Genes: Rectum_out_p_ctg_gfa_seq_fa_len_circular_1197154_1198485

36. ATP:D-fructose-6-phosphate 1-phosphotransferase, EC 2.7.1.11
   ATP + 6-O-phosphonato-beta-D-fructofuranose → ADP + H+ + 1,6-di-O-phosphonato-beta-D-fructofuranose  (cytosol)
   Genes: Rectum_out_p_ctg_gfa_seq_fa_len_circular_1317780_1316827